AGORA2 Ruminiclostridium thermocellum DSM 1313: Folate metabolism
Organism: Ruminiclostridium thermocellum DSM 1313
21 reactions and 17 genes.

1. 4-amino-4-deoxychorismate synthase (ADCS), EC 2.6.1.85
   chorismate + L-glutamine -> 4-amino-4-deoxychorismate + L-glutamate  (cytosol)
   Genes: CLO1313_RS06820 or CLO1313_RS06820 or (CLO1313_RS11185 or CLO1313_RS11190 or CLO1313_RS11180)

2. 4-aminobenzoate synthase (ADCL), EC 4.1.3.38
   4-amino-4-deoxychorismate -> 4-Aminobenzoate + proton + Pyruvate  (cytosol)
   Genes: CLO1313_RS11170

3. dihydropteroate synthase (DHPS), EC 2.5.1.15
   2-Amino-4-hydroxy-6-hydroxymethyl-7,8-dihydropteridine + 4-Aminobenzoate -> Dihydropteroate + Water  (cytosol)
   Genes: CLO1313_RS00870

4. dihydrofolate synthase (DHFS), EC 6.3.2.12
   ATP + Dihydropteroate + L-glutamate -> ADP + 7,8-Dihydrofolate + proton + hydrogenphosphate  (cytosol)
   Genes: CLO1313_RS04435 and CLO1313_RS04435

5. dihydrofolate reductase (DHFOR2), EC 1.5.1.3
   7,8-Dihydrofolate + Nicotinamide adenine dinucleotide phosphate <-> Folate + Nicotinamide adenine dinucleotide phosphate - reduced  (cytosol)
   Genes: CLO1313_RS05255 or CLO1313_RS00870

6. Dihydrofolate Reductase (DHFR), EC 1.5.1.3
   7,8-Dihydrofolate + proton + Nicotinamide adenine dinucleotide phosphate - reduced <-> Nicotinamide adenine dinucleotide phosphate + 5,6,7,8-Tetrahydrofolate  (cytosol)
   Genes: CLO1313_RS05255 or CLO1313_RS00870

7. TetrahydrofolateL-glutamate gamma-ligase (ADP-forming) (FPGS_tm), EC 6.3.2.17
   ATP + L-glutamate + 5,6,7,8-Tetrahydrofolate -> ADP + proton + hydrogenphosphate + Tetrahydrofolyl-[Glu](2)  (cytosol)
   Genes: CLO1313_RS04435 and CLO1313_RS04435

8. Formate-Tetrahydrofolate Ligase (FTHFL), EC 6.3.2.17
   ATP + Formate + 5,6,7,8-Tetrahydrofolate -> 10-Formyltetrahydrofolate + ADP + hydrogenphosphate  (cytosol)
   Genes: CLO1313_RS00160

9. Folylpolyglutamate Synthetase (10Fthf) (FPGS7), EC 6.3.2.17
   10-Formyltetrahydrofolate + ATP + 4 L-glutamate -> 10-formyltetrahydrofolate-[Glu](5) + ADP + 3 Water + proton + hydrogenphosphate  (cytosol)
   Genes: CLO1313_RS04435 and CLO1313_RS04435

10. Methenyltetrahydrofolate Cyclohydrolase (MTHFC), EC 3.5.4.9
   Water + 5,10-Methenyltetrahydrofolate <-> 10-Formyltetrahydrofolate + proton  (cytosol)
   Genes: CLO1313_RS00160 or (CLO1313_RS05690 and CLO1313_RS05690)

11. dihydropteroate synthase (FOLD3), EC 2.5.1.15
   2-Amino-4-hydroxy-6-hydroxymethyl-7,8-dihydropteridine diphosphate + 4-Aminobenzoate -> Dihydropteroate + Diphosphate  (cytosol)
   Genes: CLO1313_RS00870

12. Meso-diaminopimelate D-dehydrogenase (DAPMDH), EC 1.4.1.16
   meso-2,6-Diaminoheptanedioate + Water + Nicotinamide adenine dinucleotide phosphate <-> proton + L-2-Amino-6-oxopimelate + Nicotinamide adenine dinucleotide phosphate - reduced + Ammonium  (cytosol)
   Genes: CLO1313_RS06575

13. dihydroneopterin aldolase (DHNPA), EC 4.1.2.25
   Dihydroneopterin -> 2-Amino-4-hydroxy-6-hydroxymethyl-7,8-dihydropteridine + glycolaldehyde  (cytosol)
   Genes: CLO1313_RS00875

14. 2-amino-4-hydroxy-6-hydroxymethyldihydropteridine diphosphokinase (HPPK), EC 2.7.6.3
   2-Amino-4-hydroxy-6-hydroxymethyl-7,8-dihydropteridine + ATP -> 2-Amino-4-hydroxy-6-hydroxymethyl-7,8-dihydropteridine diphosphate + AMP + proton  (cytosol)
   Genes: CLO1313_RS00880

15. 5-Formethyltetrahydrofolate Cyclo-Ligase (FTHFCL), EC 6.3.3.2
   5-formyltetrahydrofolate(2-) + ATP -> ADP + 5,10-Methenyltetrahydrofolate + hydrogenphosphate  (cytosol)
   Genes: CLO1313_RS04920

16. Methylenetetrahydrofolate Dehydrogenase (NADP) (MTHFD), EC 1.5.1.5
   5,10-Methylenetetrahydrofolate + Nicotinamide adenine dinucleotide phosphate <-> 5,10-Methenyltetrahydrofolate + Nicotinamide adenine dinucleotide phosphate - reduced  (cytosol)
   Genes: CLO1313_RS05690 and CLO1313_RS05690

17. methylenetetrahydrofolate reductase NADPH2 (METFR), EC 1.5.1.20
   5-Methyltetrahydrofolate + Nicotinamide adenine dinucleotide phosphate <-> 2 proton + 5,10-Methylenetetrahydrofolate + Nicotinamide adenine dinucleotide phosphate - reduced  (cytosol)
   Genes: CLO1313_RS10810 or CLO1313_RS15120

18. GTP 7, 8-8, 9-Dihydrolase (r0120), EC 3.5.4.16
   GTP + Water -> Formamidopyrimidine nucleoside triphosphate  (cytosol)
   Genes: CLO1313_RS14615

19. Formamidopyrimidine Nucleoside Triphosphate 7, 8-8, 9-Dihydrolase (r0775), EC 3.5.4.16
   Formamidopyrimidine nucleoside triphosphate + Water -> 2,5-Diaminopyrimidine nucleoside triphosphate + Formate + proton  (cytosol)
   Genes: CLO1313_RS14615

20. GTP 7, 8-8, 9-Dihydrolase (r0777), EC 3.5.4.16
   2,5-Diaminopyrimidine nucleoside triphosphate -> 2,5-Diamino-6-(5-triphosphoryl-3,4-trihydroxy-2-oxopentyl)- amino-4-oxopyrimidine  (cytosol)
   Genes: CLO1313_RS14615

21. 2-Amino-4-Hydroxy-6- (Erythro-1, 2, 3-Trihydroxypropyl) Dihydropteridine Triphosphate 7, 8-8, 9-Dihydrolase (r0708), EC 3.5.4.16
   7,8-dihydroneopterin 3-triphosphate(4-) + Water -> 2,5-Diamino-6-(5-triphosphoryl-3,4-trihydroxy-2-oxopentyl)- amino-4-oxopyrimidine  (cytosol)
   Genes: CLO1313_RS14615